Flavobacterium_sp_A33_bc77_testmultiplegenomes (TheMEMOLab/SalmonMicrobialGenomeAtlas_SMGA): Amino sugar and nucleotide sugar metabolism
Organism: an organism or community that the file does not name
10 reactions and 9 genes.
The model file names no subsystems; reactions are grouped by the subsystem or pathway that their identifiers have in BiGG, VMH, KEGG or MetaCyc, so a group may be only a fragment of its pathway.

- H2O + N,N'-diacetylchitobiose => 2 N-Acetyl-D-glucosamine in the cytosol. chitobiose N acetylglucosaminohydrolase (EC 3.2.1.52), encoded by Flavobacterium_sp._A33_bc77__testmultiplegenomes.RAST.CDS.1083.
- D-Glucosamine 1-phosphate <=> D-Glucosamine 6-phosphate in the cytosol. D Glucosamine 1 phosphate 1 6 phosphomutase (EC 5.4.2.10), encoded by Flavobacterium_sp._A33_bc77__testmultiplegenomes.RAST.CDS.760.
- NADP+ + UDP-N-acetylmuramate <=> H+ + NADPH + UDP-N-acetyl-3-O-(1-carboxyvinyl)-D-glucosamine in the cytosol. UDP N acetylmuramate NADP plus oxidoreductase (EC 1.1.1.158, 1.3.1.98), encoded by Flavobacterium_sp._A33_bc77__testmultiplegenomes.RAST.CDS.3399.
- Acetyl-CoA + D-Glucosamine 1-phosphate => H+ + CoA + N-Acetyl-D-glucosamine 1-phosphate in the cytosol. Acetyl CoA D glucosamine 1 phosphate N acetyltransferase (EC 2.3.1.157), encoded by unknown gene.
- UTP + N-Acetyl-D-glucosamine 1-phosphate => Diphosphate + UDP-N-acetyl-D-glucosamine in the cytosol. UTP N acetyl alpha D glucosamine 1 phosphate uridylyltransferase (EC 2.7.7.23), encoded by unknown gene.
- H2O + UDP-N-acetyl-D-glucosamine => UDP + N-Acetyl-D-mannosamine in the cytosol. UDP N acetyl D glucosamine 2 epimerase (EC 3.2.1.183, 5.1.3.14), encoded by Flavobacterium_sp._A33_bc77__testmultiplegenomes.RAST.CDS.3290 or Flavobacterium_sp._A33_bc77__testmultiplegenomes.RAST.CDS.3289.
- H2O + Phosphoenolpyruvate + N-Acetyl-D-mannosamine => Phosphate + N-Acetylneuraminate in the cytosol. phosphoenolpyruvate N acetyl D mannosamine C 1 carboxyvinyltransferase phosphate hydrolysing 2 carboxy 2 oxoethyl forming (EC 2.5.1.56, 4.1.3.19), encoded by Flavobacterium_sp._A33_bc77__testmultiplegenomes.RAST.CDS.3287.
- H2O + 2 NAD+ + UDP-N-acetyl-D-glucosamine <=> 3 H+ + 2 NADH + udpagaurnt in the cytosol. UDP N acetyl D glucosamine NAD plus 6 oxidoreductase (EC 1.1.1.136), encoded by Flavobacterium_sp._A33_bc77__testmultiplegenomes.RAST.CDS.3194.
- Phosphoenolpyruvate + UDP-N-acetyl-D-glucosamine => Phosphate + UDP-N-acetyl-3-O-(1-carboxyvinyl)-D-glucosamine in the cytosol. Phosphoenolpyruvate UDP N acetyl D glucosamine 1 carboxyvinyl transferase (EC 2.5.1.7), encoded by Flavobacterium_sp._A33_bc77__testmultiplegenomes.RAST.CDS.3445.
- H2O + N-acetylmuramate 6-phosphate <=> H+ + D-Lactate + N-Acetyl-D-glucosamine 6-phosphate in the cytosol. N acetylmuramate 6 phosphate hydro lyase N acetyl D glucosamine 6 phosphate forming (EC 4.2.1.126), encoded by Flavobacterium_sp._A33_bc77__testmultiplegenomes.RAST.CDS.1608.